One subsystem of EMBL GEMs Eisenbergiella tayi NML 110608, a genome-scale metabolic model of Eisenbergiella tayi NML 110608: 9 reactions and 18 genes.
The model file names no subsystems; reactions are grouped by the subsystem or pathway that their identifiers have in BiGG, VMH, KEGG or MetaCyc, so a group may be only a fragment of its pathway.

1. Acetate kinase, EC 2.7.2.15
   Acetate + ATP ⇌ Acetyl phosphate + ADP  (cytosol)
   Genes: WP_069151007.1 or WP_069151586.1

2. Phosphotransacetylase, EC 2.3.1.8
   Acetyl-CoA + Phosphate ⇌ Acetyl phosphate + CoA  (cytosol)
   Genes: ptb [WP_009255192_1] or pta [WP_044967081_1]

3. Alcohol dehydrogenase (ethanol), EC 1.1.1.71
   Ethanol + NAD+ ⇌ Acetaldehyde + H+ + NADH  (cytosol)
   Genes: WP_069151408.1 or WP_069151947.1

4. Acetaldehyde dehydrogenase (acetylating), EC 1.2.1.10
   Acetaldehyde + CoA + NAD+ ⇌ Acetyl-CoA + H+ + NADH  (cytosol)
   Genes: WP_044967459.1 and WP_069155256.1

5. Succinyl-CoA:acetate CoA transferase, EC 2.8.3.18
   Acetate + Succinyl-CoA ⇌ Acetyl-CoA + Succinate  (cytosol)

6. Aldose reductase (acetol)
   Acetol + H+ + NADPH → (S)-Propane-1,2-diol + NADP+  (cytosol)

7. D-lactate dehydrogenase, EC 1.1.1.28
   D-Lactate + NAD+ ⇌ H+ + NADH + Pyruvate  (cytosol)
   Genes: BLA28_RS32170 [WP_044971013_1] or WP_069155030.1

8. Pyruvate formate lyase, EC 2.3.1.54
   CoA + Pyruvate → Acetyl-CoA + Formate  (cytosol)
   Genes: pflB [WP_044971344_1] or (pflB [WP_044971344_1] and WP_069150852.1) or (WP_069152871.1 and WP_069152914.1) or (WP_069153533.1 and WP_069153534.1)

9. Oxaloacetate decarboxylase, EC 4.1.1.3
   H+ + Oxaloacetate → CO2 + Pyruvate  (cytosol)
   Genes: BLA28_RS17540 [WP_009252125_1] or eda [WP_044964499_1]

Subsystem: Pyruvate metabolism